Purine synthesis in Escherichia coli p0305293 6
Subsystem of AGORA2 Escherichia coli p0305293 6, a genome-scale metabolic model of Escherichia coli p0305293 6, version 2.01. It holds 13 reactions and 12 genes.

reaction | equation | compartment | EC | gene rule | PMID
ADSL1r: adenylsuccinate lyase | N6-(1,2-Dicarboxyethyl)-AMP <=> AMP + Fumarate | cytosol | 4.3.2.2 | ECP03052936_RS17430 | -
ADSL2r: adenylosuccinate lyase | (S)-2-[5-Amino-1-(5-phospho-D-ribosyl)imidazole-4-carboxamido]succinate <=> 5-Amino-1-(5-Phospho-D-ribosyl)imidazole-4-carboxamide + Fumarate | cytosol | 4.3.2.2 | ECP03052936_RS17430 | -
AICART: Phosphoribosylaminoimidazolecarboxamide Formyltransferase | 10-Formyltetrahydrofolate + 5-Amino-1-(5-Phospho-D-ribosyl)imidazole-4-carboxamide <=> 5-Formamido-1-(5-phospho-D-ribosyl)imidazole-4-carboxamide + 5,6,7,8-Tetrahydrofolate | cytosol | 2.1.2.3 | 1116094.3.4087_12.peg | -
IMPC: IMP Cyclohydrolase | H2O + IMP <=> 5-Formamido-1-(5-phospho-D-ribosyl)imidazole-4-carboxamide | cytosol | 2.1.2.3, 3.5.4.10 | 1116094.3.4087_12.peg | -
GLUPRT: Glutamine Phosphoribosyldiphosphate Amidotransferase | L-glutamine + H2O + 5-Phospho-alpha-D-ribose 1-diphosphate => L-glutamate + Diphosphate + 5-Phospho-beta-D-ribosylamine | cytosol | 2.4.2.14 | 1116094.3.2376.peg | -
PRAGS: phosphoribosylglycinamide synthetase | ATP + Glycine + 5-Phospho-beta-D-ribosylamine => ADP + N1-(5-Phospho-D-ribosyl)glycinamide + H+ + phosphate | cytosol | 6.3.4.13 | 1116094.3.4086.peg | -
GARFTi: phosphoribosylglycinamide formyltransferase, irreversible | 10-Formyltetrahydrofolate + N1-(5-Phospho-D-ribosyl)glycinamide => N2-Formyl-N1-(5-phospho-D-ribosyl)glycinamide + H+ + 5,6,7,8-Tetrahydrofolate | cytosol | 2.1.2.2 | 1116094.3.1937_4.peg or 1116094.3.2541_3.peg | -
PRFGS: Phosphoribosylformylglycinamidine Synthase | ATP + N2-Formyl-N1-(5-phospho-D-ribosyl)glycinamide + L-glutamine + H2O => ADP + 2-(Formamido)-N1-(5-phospho-D-ribosyl)acetamidine + L-glutamate + H+ + phosphate | cytosol | 6.3.5.3 | 1116094.3.2602_5_6.peg or 1116094.3.2602_5_6.peg | -
PRAIS: phosphoribosylaminoimidazole synthase | ATP + 2-(Formamido)-N1-(5-phospho-D-ribosyl)acetamidine => ADP + 5-amino-1-(5-phospho-D-ribosyl)imidazole + 2 H+ + phosphate | cytosol | 6.3.3.1 | 1116094.3.2540_8.peg | -
AIRC4: Phosphoribosylaminoimidazole carboxylase | 5-amino-1-(5-phospho-D-ribosyl)imidazole + ATP + Bicarbonate => 5-amino-1-(5-phospho-D-ribosyl)imidazole-4-carboxylate + ADP + H+ + phosphate | cytosol | 4.1.1.21 | 1116094.3.489_9.peg | -
PRASCSi: phosphoribosylaminoimidazolesuccinocarboxamide synthase | 5-amino-1-(5-phospho-D-ribosyl)imidazole-4-carboxylate + L-aspartate + ATP => (S)-2-[5-Amino-1-(5-phospho-D-ribosyl)imidazole-4-carboxamido]succinate + ADP + H+ + phosphate | cytosol | 6.3.2.6 | 1116094.3.2515_10.peg | -
GART: GAR transformylase-T | ATP + Formate + N1-(5-Phospho-D-ribosyl)glycinamide => ADP + N2-Formyl-N1-(5-phospho-D-ribosyl)glycinamide + H+ + phosphate | cytosol | 2.1.2.- | ECP03052936_RS14245 | -
INSK: Insosine Kinase | ATP + Inosine => ADP + H+ + IMP | cytosol | 2.7.1.73 | ECP03052936_RS21050 | -

Genes: ECP03052936_RS17430, 1116094.3.4087_12.peg, 1116094.3.489_9.peg, 1116094.3.1937_4.peg, 1116094.3.2541_3.peg, ECP03052936_RS14245, 1116094.3.2376.peg, ECP03052936_RS21050, 1116094.3.4086.peg, 1116094.3.2540_8.peg, 1116094.3.2515_10.peg, 1116094.3.2602_5_6.peg